Cardiolipin Biosynthesis CL(14:1(11Z)/14:1(11Z)/16:1(11Z)/24:0) (SMP0008559, PW009417)

Organism: Saccharomyces cerevisiae
Category: Metabolic

Reactions and transport
1. Hydrogen Ion + Glycerone phosphate + NADPH => NADP + Glycerol 3-phosphate
2. (2E)-Hexadecenoyl-CoA + Glycerol 3-phosphate => Coenzyme A + 1-palmitoylglycerol 3-phosphate; enzyme: Glycerol-3-phosphate O-acyltransferase (GPT2, SCT1)
3. Palmityl-CoA + 1-palmitoylglycerol 3-phosphate => Coenzyme A + PA(14:1(11Z)/14:1(11Z)); enzyme: oleoyl-CoA: lysophosphatidate acyltransferase (LOA1, ALE1, TGL4, SLC1, TGL5)
4. Transport: PA(14:1(11Z)/14:1(11Z)) [Mitochondrial Outer Membrane] => PA(14:1(11Z)/14:1(11Z)) [Inner Membrane]; transporter: Ups1/Mdm35p heterodimer (UPS1, MDM35)
5. Transport: PA(14:1(11Z)/14:1(11Z)) [Endoplasmic Reticulum] => PA(14:1(11Z)/14:1(11Z)) [Mitochondrial Outer Membrane]; transporter: ERMES COMPLEX (MMM1, MDM12, MDM10, MDM34)
6. Cytidine triphosphate + PA(14:1(11Z)/14:1(11Z)) + Hydrogen Ion => Pyrophosphate + CDP-DG(14:1(11Z)/14:1(11Z)); enzyme: Phosphatidate cytidylyltransferase (CDS1, TAM41); EC 2.7.7.41
7. CDP-DG(14:1(11Z)/14:1(11Z)) + Glycerol 3-phosphate => Cytidine monophosphate + PGP(16:0/16:0) + Hydrogen Ion; enzyme: CDP-diacylglycerol--glycerol-3-phosphate 3-phosphatidyltransferase (PGS1); EC 2.7.8.5
8. Water + PGP(16:0/16:0) => PG(16:0/16:0) + Phosphate; enzyme: Phosphatidylglycerophosphatase GEP4, mitochondrial (GEP4); EC 3.1.3.27
9. CDP-DG(16:1(11Z)/24:0) + PG(16:0/16:0) => Cytidine monophosphate + CL(14:1(11Z)/14:1(11Z)/16:1(11Z)/24:0) + Hydrogen Ion; enzyme: Cardiolipin synthase (CMP-forming) (CRD1); EC 2.7.8.41
10. CL(14:1(11Z)/14:1(11Z)/16:1(11Z)/24:0) => CL(14:1(11Z)/14:1(11Z)/16:1(11Z)/24:0) (the change is not specified)
11. CL(14:1(11Z)/14:1(11Z)/16:1(11Z)/24:0) => 1-MLCL(0:0/16:0/16:0/16:0); enzyme: lipase Cldp1 (CENPK1137D_3078)
12. 1-MLCL(0:0/16:0/16:0/16:0) => 2-MLCL(16:0/16:0/16:0/0:0)
13. 2-MLCL(16:0/16:0/16:0/0:0) => 2-MLCL(16:0/16:0/16:0/0:0) (the change is not specified)
14. 2-MLCL(16:0/16:0/16:0/0:0) => CL(14:1(11Z)/14:1(11Z)/16:1(11Z)/24:0); enzyme: transacylase Taz1p (CENPK1137D_1833)

Proteins
Glycerol-3-phosphate O-acyltransferase 2 (GPT2, P36148); Glycerol-3-phosphate O-acyltransferase 1 (SCT1, P32784); acyl-CoA:lyso-phospholipid acyltransferase (ALE1, Q08548); Probable 1-acyl-sn-glycerol-3-phosphate acyltransferase (SLC1, P33333); Lipase 4 (TGL4, P36165); Lysophosphatidic acid:oleoyl-CoA acyltransferase 1 (LOA1, Q06508); Lipase 5 (TGL5, Q12043); CDP-diacylglycerol--glycerol-3-phosphate 3-phosphatidyltransferase (PGS1, P25578); Phosphatidate cytidylyltransferase, mitochondrial (TAM41, P53230); Phosphatidylglycerophosphatase GEP4, mitochondrial (GEP4, P38812); Protein UPS1, mitochondrial (UPS1, Q05776); Mitochondrial distribution and morphology protein 34 (MDM34, P53083); Phosphatidate cytidylyltransferase (CDS1, P38221); Mitochondrial distribution and morphology protein 35 (MDM35, O60200); Maintenance of mitochondrial morphology protein 1 (MMM1, P41800); Mitochondrial distribution and morphology protein 10 (MDM10, P18409); Mitochondrial distribution and morphology protein 12 (MDM12, Q92328); Cardiolipin synthase (CMP-forming) (CRD1, Q07560); lipase Cldp1 (CENPK1137D_3078, N1P9W4); transacylase Taz1p (CENPK1137D_1833, N1NWI7)

Metabolites
(2E)-Hexadecenoyl-CoA; 1-MLCL(0:0/16:0/16:0/16:0); 1-palmitoylglycerol 3-phosphate; 2-MLCL(16:0/16:0/16:0/0:0); CDP-DG(14:1(11Z)/14:1(11Z)); CDP-DG(16:1(11Z)/24:0); CL(14:1(11Z)/14:1(11Z)/16:1(11Z)/24:0); Coenzyme A; Cytidine monophosphate; Cytidine triphosphate; Glycerol 3-phosphate; Glycerone phosphate; Hydrogen Ion; NADP; NADPH; PA(14:1(11Z)/14:1(11Z)); PG(16:0/16:0); PGP(16:0/16:0); Palmityl-CoA; Phosphate; Pyrophosphate; Water

Summary
The biosynthesis of cardiolipin (CL) begins in the endoplasmic reticulum. Glycerone phosphate interacts with an NADPH resulting in the release of NADP and glycerol 3-phosphate. Glycerol 3-phosphate reacts with glycerol-3-phosphate O-acyltransferase resulting in the release of 1-acyl-sn-glycerol 3-phosphate (lysophosphatidic acid or LysoPA). The resulting compound reacts with an acyl-CoA via lysophosphatidate acyltransferase, resulting in the release of a phosphatidic acid (PA or 1,2-diacyl-sn-glycerol 3-phosphate). Phosphatidic acid is transported to the mitochondrial outer membrane. Once in, it gets transported into the mitochondrial inner membrane. The phosphatidic acid reacts with cytidine triphosphate through a phosphatidate cytidyltransferase resulting in the release of a CDP-diacylglycerol (CDP-DG). The resulting compound reacts with a glycerol 3-phosphate through a CDP-diacylglycerol-glycerol-3-phosphate 3-phosphatidyltransferase resulting in the release of cytidine monophosphate and phosphatidylglycerophosphate (PGP). PGP reacts with phosphatidylglycerophosphatase GEP4 resulting in the release of phosphatidylglycerol (PG). PG reacts with a CDP-DG through a cardiolipin synthase resulting in the release of CL and cytidine monophosphate. Cardiolipin remodelling begins with the removal of an acyl chain to form 1-monolysocardiolipin (1-MLCL) via the lipase Cld1p. This is followed by the enzyme Taz1p transferring an acyl chain from a phospholipid (e.g. phosphatidylcholine) to reform cardiolipin.